bin_017 (David-Lee86/min-com-choc): phosphopantothenate biosynthesis I
Organism: an organism or community that the file does not name
4 reactions and 1 gene.

reaction | equation | compartment | EC | gene rule | PMID
3-CH3-2-OXOBUTANOATE-OH-CH3-XFER-RXN: 5,10-Methylenetetrahydrofolate:3-methyl-2-oxobutanoate | a 5,10-methylenetetrahydrofolate + 3-methyl-2-oxobutanoate + H2O → 2-dehydropantoate + a tetrahydrofolate | cytosol | - | - | -
2-DEHYDROPANTOATE-REDUCT-RXN: (R)-Pantoate:NADP+ 2-oxidoreductase | 2-dehydropantoate + NADPH + H+ → (R)-pantoate + NADP+ | cytosol | - | - | -
PANTOATE-BETA-ALANINE-LIG-RXN: (R)-Pantoate:beta-alanine ligase (AMP-forming) | β-alanine + (R)-pantoate + ATP → H+ + (R)-pantothenate + diphosphate + AMP | cytosol | - | bin_017_contig6_459169_460155_- | -
PANTOTHENATE-KIN-RXN: ATP:pantothenate 4'-phosphotransferase | (R)-pantothenate + ATP → H+ + (R)-4'-phosphopantothenate + ADP | cytosol | - | - | -